Lipoic acid metabolism in Rickettsia rickettsii str. Colombia
Subsystem of Path2Models BMID000000140691, a genome-scale metabolic model of Rickettsia rickettsii str. Colombia. It holds 4 reactions and 2 genes.
The model assigns no subsystems; reactions are grouped by the KEGG pathway of their KEGG reaction, so a group may be only a fragment of its pathway. Arrows are two-way because the pipeline did not curate directions.

- 2 5'-deoxyadenosine + 2 L-methionine zwitterion + a [lipoyl-carrier protein] N6-lipoyl-L-lysine ⇌ 2 S-adenosyl-L-methionine + Protein N6-(octanoyl)lysine + 2 a sulfur acceptor in the intracellular. protein N6-(octanoyl)lysine:sulfur sulfurtransferase (EC 2.8.1.8), encoded by RPL_06345.
- apoprotein + octanoyl-[acyl-carrier protein] ⇌ Protein N6-(octanoyl)lysine + holo-[acyl-carrier protein] in the intracellular. octanoyl-[acp]:protein N6-octanoyltransferase (EC 2.3.1.181), encoded by RPL_07495.
- holo-[acyl-carrier protein] + a [lipoyl-carrier protein] N6-lipoyl-L-lysine ⇌ Lipoyl-[acp] + apoprotein in the intracellular. lipoyl-[acp]:protein N6-lipoyltransferase (EC 2.3.1.181), encoded by RPL_07495.
- 2 5'-deoxyadenosine + 2 L-methionine zwitterion + Lipoyl-[acp] ⇌ 2 S-adenosyl-L-methionine + 2 a sulfur acceptor + octanoyl-[acyl-carrier protein] in the intracellular. octanoyl-[acp]:sulfur sulfurtransferase (EC 2.8.1.8), encoded by RPL_06345.